Pyrimidine metabolism in Pseudomonas aeruginosa PAO1
Subsystem of Pseudomonas_aeruginosa_PAO1_SEED_model (liaochen1988/Source_code_for_Pseudomonas_Metabolomics_Paper), a genome-scale metabolic model of Pseudomonas aeruginosa PAO1. It holds 39 reactions and 38 genes.
The model file names no subsystems; reactions are grouped by the subsystem or pathway that their identifiers have in BiGG, VMH, KEGG or MetaCyc, so a group may be only a fragment of its pathway.

1. ATP:CMP phosphotransferase (rxn00364_c0), EC 2.7.4.14, 2.7.4.25
   ATP + CMP + H+ <=> ADP + CDP  (cytosol_0)
   Genes: fig|287.6655.peg.3349

2. 2'-Deoxycytidine diphosphate:oxidized-thioredoxin 2'-oxidoreductase (rxn06076_c0), EC 1.17.4.1
   CDP + trdrd => H2O + dCDP + trdox  (cytosol_0)
   Genes: fig|287.6655.peg.1220 or fig|287.6655.peg.1221

3. ATP dCDP phosphotransferase (rxn01673_c0), EC 2.7.4.6
   ATP + dCDP <=> ADP + dCTP  (cytosol_0)
   Genes: fig|287.6655.peg.4024

4. dCTP aminohydrolase (rxn01672_c0), EC 3.5.4.13
   H2O + H+ + dCTP => NH3 + dUTP  (cytosol_0)
   Genes: fig|287.6655.peg.3685

5. ATP dUDP phosphotransferase (rxn01678_c0), EC 2.7.4.6
   ATP + dUDP <=> ADP + dUTP  (cytosol_0)
   Genes: fig|287.6655.peg.4024

6. dUTP nucleotidohydrolase (rxn01519_c0), EC 3.6.1.19, 3.6.1.23
   H2O + dUTP => PPi + 2 H+ + dUMP  (cytosol_0)
   Genes: fig|287.6655.peg.5601 or fig|287.6655.peg.2072

7. ATP dUMP phosphotransferase (rxn01517_c0), EC 2.7.4.4, 2.7.4.9
   ATP + H+ + dUMP <=> ADP + dUDP  (cytosol_0)
   Genes: fig|287.6655.peg.3865 or fig|287.6655.peg.5616

8. 5,10-Methylenetetrahydrofolate:dUMP C-methyltransferase (rxn01520_c0), EC 2.1.1.45
   5-10-Methylenetetrahydrofolate + dUMP => dTMP + Dihydrofolate  (cytosol_0)
   Genes: fig|287.6655.peg.364

9. ATP:dTMP phosphotransferase (rxn01513_c0), EC 2.7.4.12, 2.7.4.13, 2.7.4.9
   ATP + H+ + dTMP <=> ADP + dTDP  (cytosol_0)
   Genes: fig|287.6655.peg.3143

10. ATP dTDP phosphotransferase (rxn01512_c0), EC 2.7.4.6
   ATP + dTDP <=> ADP + TTP  (cytosol_0)
   Genes: fig|287.6655.peg.4024

11. ATP dCMP phosphotransferase (rxn01219_c0), EC 2.7.4.14, 2.7.4.25
   ATP + H+ + dCMP <=> ADP + dCDP  (cytosol_0)
   Genes: fig|287.6655.peg.3349

12. NADPH oxidized thioredoxin oxidoreductase (rxn05289_c0), EC 1.6.4.5, 1.8.1.9
   NADPH + H+ + trdox <=> NADP + trdrd  (cytosol_0)
   Genes: fig|287.6655.peg.4403 or fig|287.6655.peg.2766 or fig|287.6655.peg.897

13. 2 Deoxyuridine 5 triphosphate oxydized thioredoxin 2 oxidoreductase (rxn05235_c0), EC 1.17.4.2
   CTP + trdrd => H2O + dCTP + trdox  (cytosol_0)
   Genes: fig|287.6655.peg.2030

14. 2 Deoxyuridine 5 triphosphate oxydized thioredoxin 2 oxidoreductase (rxn05236_c0), EC 1.17.4.2
   UTP + trdrd => H2O + dUTP + trdox  (cytosol_0)
   Genes: fig|287.6655.peg.2030

15. 2 Deoxyuridine 5 diphosphate oxidized thioredoxin 2 oxidoreductase (rxn06075_c0), EC 1.17.4.1
   UDP + trdrd => H2O + dUDP + trdox  (cytosol_0)
   Genes: fig|287.6655.peg.1220 or fig|287.6655.peg.1221

16. ATP CDP phosphotransferase (rxn00409_c0), EC 2.7.4.6
   ATP + CDP <=> ADP + CTP  (cytosol_0)
   Genes: fig|287.6655.peg.4024

17. UTP:ammonia ligase(ADP-forming) (rxn00410_c0), EC 6.3.4.2
   ATP + NH3 + UTP <=> ADP + Phosphate + CTP + 2 H+  (cytosol_0)
   Genes: fig|287.6655.peg.3848 or fig|287.6655.peg.3732

18. CTP aminohydrolase (rxn00407_c0), EC 3.5.4.13
   H2O + CTP + H+ => NH3 + UTP  (cytosol_0)
   Genes: fig|287.6655.peg.3685

19. UTP L glutamine amido ligase ADP forming (rxn00412_c0), EC 6.3.4.2
   H2O + ATP + L-Glutamine + UTP => ADP + Phosphate + L-Glutamate + CTP + 2 H+  (cytosol_0)
   Genes: fig|287.6655.peg.3848 or fig|287.6655.peg.3732

20. ATP UDP phosphotransferase (rxn00117_c0), EC 2.7.4.6
   ATP + UDP <=> ADP + UTP  (cytosol_0)
   Genes: fig|287.6655.peg.4024

21. Cytosine aminohydrolase (rxn00717_c0), EC 3.5.4.1
   H2O + H+ + Cytosine => NH3 + Uracil  (cytosol_0)
   Genes: fig|287.6655.peg.463

22. UMP diphosphate phospho alpha D ribosyltransferase (rxn00711_c0), EC 2.4.2.9
   Uracil + PRPP => PPi + H+ + UMP  (cytosol_0)
   Genes: fig|287.6655.peg.427 and fig|287.6655.peg.4899

23. ATP UMP phosphotransferase (rxn00119_c0), EC 2.7.4.14, 2.7.4.22, 2.7.4.4
   ATP + H+ + UMP <=> ADP + UDP  (cytosol_0)
   Genes: fig|287.6655.peg.3865 or fig|287.6655.peg.3897 or fig|287.6655.peg.5616

24. (S)-Dihydroorotate amidohydrolase (rxn01465_c0), EC 3.5.2.3
   H2O + S-Dihydroorotate <=> H+ + N-Carbamoyl-L-aspartate  (cytosol_0)
   Genes: (fig|287.6655.peg.425 or fig|287.6655.peg.3734 or fig|287.6655.peg.5829) or fig|287.6655.peg.5364

25. ITP:cytidine 5'-phosphotransferase (rxn00707_c0), EC 2.7.1.48
   ITP + Cytidine <=> CMP + H+ + IDP  (cytosol_0)
   Genes: fig|287.6655.peg.3349

26. thymidine phosphate deoxy alpha D ribosyltransferase (rxn01146_c0), EC 2.4.2.2, 2.4.2.4
   Phosphate + Thymidine <=> Thymine + deoxyribose-1-phosphate  (cytosol_0)
   Genes: fig|287.6655.peg.4766

27. 5-Methylcytosine aminohydrolase (rxn01025_c0), EC 3.5.4.1
   H2O + H+ + 5-Methylcytosine => NH3 + Thymine  (cytosol_0)
   Genes: fig|287.6655.peg.463

28. P1 P4 bis5 uridyl tetraphosphate uridylohydrolase (rxn00714_c0), EC 3.6.1.17
   H2O + UppppU => UTP + H+ + UMP  (cytosol_0)
   Genes: fig|287.6655.peg.3487 or fig|287.6655.peg.1377 or fig|287.6655.peg.696

29. hydrogen carbonate L glutamine amido ligase ADP forming carbamate phosphorylating (rxn00414_c0), EC 6.3.5.5
   H2O + 2 ATP + L-Glutamine + H2CO3 => 2 ADP + Phosphate + L-Glutamate + 2 H+ + Carbamoylphosphate  (cytosol_0)
   Genes: fig|287.6655.peg.5013 and fig|287.6655.peg.5015

30. Carbamoyl-phosphate:L-aspartate carbamoyltransferase (rxn01018_c0), EC 2.1.3.2
   L-Aspartate + Carbamoylphosphate => Phosphate + H+ + N-Carbamoyl-L-aspartate  (cytosol_0)
   Genes: fig|287.6655.peg.426

31. Deoxycytidine aminohydrolase (rxn01800_c0), EC 3.5.4.14, 3.5.4.5
   H2O + H+ + Deoxycytidine => NH3 + Deoxyuridine  (cytosol_0)
   Genes: fig|287.6655.peg.1891

32. 5,6-Dihydrouracil amidohydrolase (rxn01626_c0), EC 3.5.2.2
   H2O + Hydrouracil => H+ + 3-Ureidopropanoate  (cytosol_0)
   Genes: fig|287.6655.peg.467

33. N-Carbamoyl-beta-alanine amidohydrolase (rxn00654_c0), EC 3.5.1.6
   H2O + 2 H+ + 3-Ureidopropanoate => CO2 + NH3 + beta-Alanine  (cytosol_0)
   Genes: fig|287.6655.peg.471

34. Cytidine aminohydrolase (rxn01368_c0), EC 3.5.4.5
   H2O + H+ + Cytidine => NH3 + Uridine  (cytosol_0)
   Genes: fig|287.6655.peg.1891

35. 5,6-Dihydrothymine amidohydrolase (rxn02190_c0), EC 3.5.2.2
   H2O + Dihydrothymine => H+ + 3-Ureidoisobutyrate  (cytosol_0)
   Genes: fig|287.6655.peg.467

36. 3-Ureidoisobutyrate amidohydrolase (rxn03188_c0), EC 3.5.1.6
   H2O + 2 H+ + 3-Ureidoisobutyrate => CO2 + NH3 + 3-Aminoisobutanoate  (cytosol_0)
   Genes: fig|287.6655.peg.471

37. S dihydroorotate NAD oxidoreductase (rxn01361_c0), EC 1.3.1.14, 1.3.3.2
   S-Dihydroorotate + NAD => Orotate + NADH + H+  (cytosol_0)
   Genes: unknown gene

38. Orotidine 5 phosphate diphosphate phospho alpha D ribosyl transferase (rxn01362_c0), EC 2.4.2.10
   PRPP + Orotate => PPi + H+ + Orotidylic acid  (cytosol_0)
   Genes: fig|287.6655.peg.5611 or fig|287.6655.peg.3294

39. orotidine 5 phosphate carboxy lyase UMP forming (rxn00710_c0), EC 4.1.1.23
   H+ + Orotidylic acid => CO2 + UMP  (cytosol_0)
   Genes: fig|287.6655.peg.3053

Genes: fig|287.6655.peg.3349, fig|287.6655.peg.4024, fig|287.6655.peg.471, fig|287.6655.peg.2030, fig|287.6655.peg.3053, fig|287.6655.peg.463, fig|287.6655.peg.5611, fig|287.6655.peg.3294, fig|287.6655.peg.425, fig|287.6655.peg.3734, fig|287.6655.peg.5829, fig|287.6655.peg.5364, fig|287.6655.peg.4766, fig|287.6655.peg.427, fig|287.6655.peg.4899, fig|287.6655.peg.3848, fig|287.6655.peg.3732, fig|287.6655.peg.426, fig|287.6655.peg.3487, fig|287.6655.peg.1377, fig|287.6655.peg.696, fig|287.6655.peg.3685, fig|287.6655.peg.5013, fig|287.6655.peg.5015, fig|287.6655.peg.3865, fig|287.6655.peg.5616, fig|287.6655.peg.1891, fig|287.6655.peg.467, fig|287.6655.peg.1220, fig|287.6655.peg.1221, fig|287.6655.peg.3897, fig|287.6655.peg.5601, fig|287.6655.peg.2072, fig|287.6655.peg.3143, fig|287.6655.peg.4403, fig|287.6655.peg.2766, fig|287.6655.peg.897, fig|287.6655.peg.364